A KEGG organism pathway
Organism: Streptomyces peucetius subsp. caesius (Prokaryotes > Bacteria > Actinomycetota > Streptomyces) (part 1 of 3)
The steps and any description are KEGG's general ones. This genome's genes are matched to them by orthology.

## Reaction sequence 1 (genes listed for only part of it)
Step 1: Malonyl-CoA <=> 3,5,7,9,11,13,15-Heptaoxo-hexadecanoyl-[acp]. 8 Malonyl-CoA + Acyl-carrier protein <=> 3,5,7,9,11,13,15-Heptaoxo-hexadecanoyl-[acp] + 8 CO2 + 8 CoA (R09258, EC 2.3.1.-). Catalysed by minimal PKS ketosynthase (KS/KS alpha): CGZ69_24315; minimal PKS chain-length factor (CLF/KS beta): CGZ69_24310; minimal PKS acyl carrier protein: CGZ69_24355.
Step 2: 3,5,7,9,11,13,15-Heptaoxo-hexadecanoyl-[acp] <=> 7,9,12-Octaketide intermediate 1 (R09259). Catalysed by minimal PKS ketosynthase (KS/KS alpha): CGZ69_24315; minimal PKS chain-length factor (CLF/KS beta): CGZ69_24310; minimal PKS acyl carrier protein: CGZ69_24355.
Step 3: 7,9,12-Octaketide intermediate 1 <=> 7,9,12-Octaketide intermediate 2. 7,9,12-Octaketide intermediate 1 + NADPH + H+ <=> 7,9,12-Octaketide intermediate 2 + NADP+ (R09262, EC 1.1.1.-). Catalysed by ketoreductase: CGZ69_24325.
Step 4: 7,9,12-Octaketide intermediate 2 <=> 7,9,12-Octaketide intermediate 3. Reaction R09265. No gene is listed for this step.
Step 5: 7,9,12-Octaketide intermediate 3 <=> Octaketide bicyclic intermediate. 7,9,12-Octaketide intermediate 3 <=> Octaketide bicyclic intermediate + H2O (R09305, EC 4.-.-.-). Catalysed by cyclase: CGZ69_06980.
Step 6: From the substrate of step 1: Malonamoyl-[acyl-carrier protein] + Malonyl-CoA <=> 18-Carbamoyl-3,5,7,9,11,13,15,17-octaoxooctadecanoyl-[acp]. Malonamoyl-[acyl-carrier protein] + 8 Malonyl-CoA <=> 18-Carbamoyl-3,5,7,9,11,13,15,17-octaoxooctadecanoyl-[acp] + 8 CO2 + 8 CoA (R11516, EC 2.3.1.260). Catalysed by minimal PKS ketosynthase (KS/KS alpha): CGZ69_24315; minimal PKS chain-length factor (CLF/KS beta): CGZ69_24310; minimal PKS acyl carrier protein: CGZ69_24355.
Step 7: 18-Carbamoyl-3,5,7,9,11,13,15,17-octaoxooctadecanoyl-[acp] <=> C-9 Reduced nonaketamide. 18-Carbamoyl-3,5,7,9,11,13,15,17-octaoxooctadecanoyl-[acp] + NADPH + H+ <=> C-9 Reduced nonaketamide + NADP+ (R06642, EC 1.1.1.-). Catalysed by ketoreductase: CGZ69_24325.
Step 8: C-9 Reduced nonaketamide <=> Nonaketamide monocyclic intermediate. Reaction R09187. No gene is listed for this step.
Step 9: Nonaketamide monocyclic intermediate <=> Nonaketamide tricyclic intermediate (R09188). Catalysed by cyclase: CGZ69_24400.
Step 10: From the substrate of step 6: Malonyl-CoA <=> 3,5,7,9,11,13,15,17,19-Nonaoxo-eicosanoyl-[acp]. 10 Malonyl-CoA + Acyl-carrier protein <=> 3,5,7,9,11,13,15,17,19-Nonaoxo-eicosanoyl-[acp] + 10 CO2 + 10 CoA (R06643, EC 2.3.1.235, 2.3.1.-). Catalysed by minimal PKS ketosynthase (KS/KS alpha): CGZ69_24315; minimal PKS chain-length factor (CLF/KS beta): CGZ69_24310; minimal PKS acyl carrier protein: CGZ69_24355.
Step 11: 3,5,7,9,11,13,15,17,19-Nonaoxo-eicosanoyl-[acp] => 7,9,12-Decaketide intermediate 1. Reaction R09260. No gene is listed for this step.
Step 12: 7,9,12-Decaketide intermediate 1 <=> 7,9,12-Decaketide intermediate 2. 7,9,12-Decaketide intermediate 1 + NADPH + H+ <=> 7,9,12-Decaketide intermediate 2 + NADP+ (R09263, EC 1.1.1.-). Catalysed by ketoreductase: CGZ69_24325.
Step 13: 7,9,12-Decaketide intermediate 2 <=> 7,9,12-Decaketide intermediate 3. Reaction R09266. No gene is listed for this step.
Step 14: 7,9,12-Decaketide intermediate 3 <=> Deoxynogalonate (R09325). Catalysed by cyclase: CGZ69_24400.
Step 15: From the product of step 10: 3,5,7,9,11,13,15,17,19-Nonaoxo-eicosanoyl-[acp] <=> 7,12-Decaketide intermediate 1. 3,5,7,9,11,13,15,17,19-Nonaoxo-eicosanoyl-[acp] <=> 7,12-Decaketide intermediate 1 + H2O (R09268, EC 4.2.1.-). Catalysed by C7-C12 aromatase (ARO/CYC): CGZ69_24330.
Step 16: 7,12-Decaketide intermediate 1 <=> Decaketide tricyclic intermediate (R09350). Catalysed by cyclase: CGZ69_24400.
Step 17: From the product of step 10: 3,5,7,9,11,13,15,17,19-Nonaoxo-eicosanoyl-[acp] <=> 9,14-Decaketide intermediate 1. Reaction R09269. No gene is listed for this step.

## Reaction sequence 2
Step 1: L-Glutamate <=> L-Glutamyl-tRNA(Glu). tRNA(Glu) + L-Glutamate + ATP <=> L-Glutamyl-tRNA(Glu) + Diphosphate + AMP (R05578, EC 6.1.1.17). Catalysed by glutamyl-tRNA synthetase: CGZ69_25780.
Step 2: L-Glutamyl-tRNA(Glu) <=> (S)-4-Amino-5-oxopentanoate. L-Glutamyl-tRNA(Glu) + NADPH + H+ <=> (S)-4-Amino-5-oxopentanoate + tRNA(Glu) + NADP+ (R04109, EC 1.2.1.70). Catalysed by glutamyl-tRNA reductase: CGZ69_20215.
Step 3: (S)-4-Amino-5-oxopentanoate <=> 5-Aminolevulinate. 5-Aminolevulinate <=> (S)-4-Amino-5-oxopentanoate (R02272, EC 5.4.3.8). Catalysed by glutamate-1-semialdehyde 2,1-aminomutase: hemL (CGZ69_20405).
Step 4: 5-Aminolevulinate <=> Porphobilinogen. 2 5-Aminolevulinate <=> Porphobilinogen + 2 H2O (R00036, EC 4.2.1.24). Catalysed by porphobilinogen synthase: CGZ69_10920, CGZ69_20235.
Step 5: Porphobilinogen <=> Hydroxymethylbilane. 4 Porphobilinogen + H2O <=> Hydroxymethylbilane + 4 Ammonia (R00084, EC 2.5.1.61). Catalysed by hydroxymethylbilane synthase: hemC (CGZ69_10930), CGZ69_20220.
Step 6: Hydroxymethylbilane <=> Uroporphyrinogen III. Hydroxymethylbilane <=> Uroporphyrinogen III + H2O (R03165, EC 4.2.1.75). Catalysed by uroporphyrinogen-III synthase: CGZ69_13335; uroporphyrinogen III methyltransferase / synthase: CGZ69_20225.
Step 7: Uroporphyrinogen III <=> Coproporphyrinogen III. Uroporphyrinogen III <=> Coproporphyrinogen III + 4 CO2 (R03197, EC 4.1.1.37). Catalysed by uroporphyrinogen decarboxylase: CGZ69_28790.
Step 8: Coproporphyrinogen III <=> Protoporphyrinogen IX. Coproporphyrinogen III + 2 S-Adenosyl-L-methionine <=> Protoporphyrinogen IX + 2 CO2 + 2 L-Methionine + 2 5'-Deoxyadenosine (R06895, EC 1.3.98.3). Catalysed by oxygen-independent coproporphyrinogen III oxidase: CGZ69_31950.
Step 9: Protoporphyrinogen IX <=> Protoporphyrin. Protoporphyrinogen IX + 3 Oxygen <=> Protoporphyrin + 3 Hydrogen peroxide (R03222, EC 1.3.3.4). Catalysed by protoporphyrinogen/coproporphyrinogen III oxidase: hemG (CGZ69_28805). Alternatively: Protoporphyrinogen IX + 3 Quinone <=> Protoporphyrin + 3 Hydroquinone (R09489, EC 1.3.5.3). Catalysed by menaquinone-dependent protoporphyrinogen oxidase: CGZ69_02600, CGZ69_02650.
Step 10: Protoporphyrin <=> Heme. Protoporphyrin + Fe2+ <=> Heme + 2 H+ (R00310, EC 4.98.1.1). Catalysed by protoporphyrin/coproporphyrin ferrochelatase: CGZ69_27495.

## Reaction sequence 3
Step 1: 5-Phospho-alpha-D-ribose 1-diphosphate <=> 1-(5-Phospho-D-ribosyl)-ATP. 1-(5-Phospho-D-ribosyl)-ATP + Diphosphate <=> ATP + 5-Phospho-alpha-D-ribose 1-diphosphate (R01071, EC 2.4.2.17). Catalysed by ATP phosphoribosyltransferase: CGZ69_05640.
Step 2: 1-(5-Phospho-D-ribosyl)-ATP <=> Phosphoribosyl-AMP. 1-(5-Phospho-D-ribosyl)-ATP + H2O <=> Phosphoribosyl-AMP + Diphosphate (R04035, EC 3.6.1.31). Catalysed by phosphoribosyl-ATP pyrophosphohydrolase: CGZ69_05645.
Step 3: Phosphoribosyl-AMP <=> 5-(5-Phospho-D-ribosylaminoformimino)-1-(5-phosphoribosyl)-imidazole-4-carboxamide. Phosphoribosyl-AMP + H2O <=> 5-(5-Phospho-D-ribosylaminoformimino)-1-(5-phosphoribosyl)-imidazole-4-carboxamide (R04037, EC 3.5.4.19). Catalysed by phosphoribosyl-AMP cyclohydrolase: CGZ69_08780.
Step 4: 5-(5-Phospho-D-ribosylaminoformimino)-1-(5-phosphoribosyl)-imidazole-4-carboxamide <=> N-(5'-Phospho-D-1'-ribulosylformimino)-5-amino-1-(5''-phospho-D-ribosyl)-4-imidazolecarboxamide (R04640, EC 5.3.1.16). Catalysed by phosphoribosyl isomerase A: CGZ69_08810.
Step 5: N-(5'-Phospho-D-1'-ribulosylformimino)-5-amino-1-(5''-phospho-D-ribosyl)-4-imidazolecarboxamide <=> D-erythro-1-(Imidazol-4-yl)glycerol 3-phosphate. N-(5'-Phospho-D-1'-ribulosylformimino)-5-amino-1-(5''-phospho-D-ribosyl)-4-imidazolecarboxamide + L-Glutamine <=> D-erythro-1-(Imidazol-4-yl)glycerol 3-phosphate + 1-(5'-Phosphoribosyl)-5-amino-4-imidazolecarboxamide + L-Glutamate (R04558, EC 4.3.2.10). Catalysed by imidazole glycerol-phosphate synthase subunit HisF: CGZ69_08800; imidazole glycerol-phosphate synthase subunit HisH: hisH (CGZ69_08815).
Step 6: D-erythro-1-(Imidazol-4-yl)glycerol 3-phosphate <=> 3-(Imidazol-4-yl)-2-oxopropyl phosphate. D-erythro-1-(Imidazol-4-yl)glycerol 3-phosphate <=> 3-(Imidazol-4-yl)-2-oxopropyl phosphate + H2O (R03457, EC 4.2.1.19). Catalysed by imidazoleglycerol-phosphate dehydratase: CGZ69_08820.
Step 7: 3-(Imidazol-4-yl)-2-oxopropyl phosphate <=> L-Histidinol phosphate. L-Histidinol phosphate + 2-Oxoglutarate <=> 3-(Imidazol-4-yl)-2-oxopropyl phosphate + L-Glutamate (R03243, EC 2.6.1.9). Catalysed by histidinol-phosphate aminotransferase: CGZ69_07970, CGZ69_08825, hisC (CGZ69_14290), hisC (CGZ69_17670).
Step 8: L-Histidinol phosphate <=> L-Histidinol. L-Histidinol phosphate + H2O <=> L-Histidinol + Orthophosphate (R03013, EC 3.1.3.15). Catalysed by histidinol-phosphatase: hisN (CGZ69_23575).
Step 9: L-Histidinol <=> L-Histidinal. L-Histidinol + NAD+ <=> L-Histidinal + NADH + H+ (R03012, EC 1.1.1.23). Catalysed by histidinol dehydrogenase: hisD (CGZ69_08830).
Step 10: L-Histidinal <=> L-Histidine. L-Histidinal + H2O + NAD+ <=> L-Histidine + NADH + H+ (R01163, EC 1.1.1.23). Catalysed by histidinol dehydrogenase: hisD.

## Reaction sequence 4
Step 1: D-Glyceraldehyde 3-phosphate + Pyruvate <=> 1-Deoxy-D-xylulose 5-phosphate. Pyruvate + D-Glyceraldehyde 3-phosphate <=> 1-Deoxy-D-xylulose 5-phosphate + CO2 (R05636, EC 2.2.1.7). Catalysed by 1-deoxy-D-xylulose-5-phosphate synthase: dxs (CGZ69_28710).
Step 2: 1-Deoxy-D-xylulose 5-phosphate <=> 2-C-Methyl-D-erythritol 4-phosphate. 2-C-Methyl-D-erythritol 4-phosphate + NADP+ <=> 1-Deoxy-D-xylulose 5-phosphate + NADPH + H+ (R05688, EC 1.1.1.267). Catalysed by 1-deoxy-D-xylulose-5-phosphate reductoisomerase: CGZ69_26470.
Step 3: 2-C-Methyl-D-erythritol 4-phosphate <=> 4-(Cytidine 5'-diphospho)-2-C-methyl-D-erythritol. 2-C-Methyl-D-erythritol 4-phosphate + CTP <=> 4-(Cytidine 5'-diphospho)-2-C-methyl-D-erythritol + Diphosphate (R05633, EC 2.7.7.60). Catalysed by 2-C-methyl-D-erythritol 4-phosphate cytidylyltransferase: CGZ69_16385.
Step 4: 4-(Cytidine 5'-diphospho)-2-C-methyl-D-erythritol <=> 2-Phospho-4-(cytidine 5'-diphospho)-2-C-methyl-D-erythritol. 4-(Cytidine 5'-diphospho)-2-C-methyl-D-erythritol + ATP <=> 2-Phospho-4-(cytidine 5'-diphospho)-2-C-methyl-D-erythritol + ADP (R05634, EC 2.7.1.148). Catalysed by 4-diphosphocytidyl-2-C-methyl-D-erythritol kinase: CGZ69_14505.
Step 5: 2-Phospho-4-(cytidine 5'-diphospho)-2-C-methyl-D-erythritol <=> 2-C-Methyl-D-erythritol 2,4-cyclodiphosphate. 2-Phospho-4-(cytidine 5'-diphospho)-2-C-methyl-D-erythritol <=> 2-C-Methyl-D-erythritol 2,4-cyclodiphosphate + CMP (R05637, EC 4.6.1.12). Catalysed by 2-C-methyl-D-erythritol 2,4-cyclodiphosphate synthase: CGZ69_16380.
Step 6: 2-C-Methyl-D-erythritol 2,4-cyclodiphosphate <=> 1-Hydroxy-2-methyl-2-butenyl 4-diphosphate. 2-C-Methyl-D-erythritol 2,4-cyclodiphosphate + 2 Reduced ferredoxin <=> 1-Hydroxy-2-methyl-2-butenyl 4-diphosphate + H2O + 2 Oxidized ferredoxin (R08689, EC 1.17.7.1). Catalysed by (E)-4-hydroxy-3-methylbut-2-enyl-diphosphate synthase: CGZ69_26480. Alternatively: 1-Hydroxy-2-methyl-2-butenyl 4-diphosphate + H2O + Oxidized flavodoxin <=> 2-C-Methyl-D-erythritol 2,4-cyclodiphosphate + Reduced flavodoxin (R10859, EC 1.17.7.3). Catalysed by (E)-4-hydroxy-3-methylbut-2-enyl-diphosphate synthase: CGZ69_26480.
Step 7: 1-Hydroxy-2-methyl-2-butenyl 4-diphosphate <=> Isopentenyl diphosphate. 1-Hydroxy-2-methyl-2-butenyl 4-diphosphate + 2 Reduced ferredoxin + 2 H+ <=> Isopentenyl diphosphate + 2 Oxidized ferredoxin + H2O (R05884, EC 1.17.7.4). Catalysed by 4-hydroxy-3-methylbut-2-en-1-yl diphosphate reductase: CGZ69_22815.
Step 8: Isopentenyl diphosphate <=> Dimethylallyl diphosphate (R01123, EC 5.3.3.2). Catalysed by isopentenyl-diphosphate Delta-isomerase: CGZ69_31825.

## Reaction sequence 5
Step 1: L-Glutamyl-tRNA(Glu) <=> (S)-4-Amino-5-oxopentanoate. Reaction R04109 (CGZ69_20215), as in step 2 of reaction sequence 2.
Step 2: (S)-4-Amino-5-oxopentanoate <=> 5-Aminolevulinate. Reaction R02272 (hemL), as in step 3 of reaction sequence 2.
Step 3: 5-Aminolevulinate <=> Porphobilinogen. Reaction R00036 (CGZ69_10920, CGZ69_20235), as in step 4 of reaction sequence 2.
Step 4: Porphobilinogen <=> Hydroxymethylbilane. Reaction R00084 (hemC, CGZ69_20220), as in step 5 of reaction sequence 2.
Step 5: Hydroxymethylbilane <=> Uroporphyrinogen III. Reaction R03165 (CGZ69_13335, CGZ69_20225), as in step 6 of reaction sequence 2.
Step 6: Uroporphyrinogen III <=> Precorrin 2. 2 S-Adenosyl-L-methionine + Uroporphyrinogen III <=> 2 S-Adenosyl-L-homocysteine + Precorrin 2 (R03194, EC 2.1.1.107). Catalysed by uroporphyrin-III C-methyltransferase / precorrin-2 dehydrogenase / sirohydrochlorin ferrochelatase: cobA (CGZ69_06260); uroporphyrinogen III methyltransferase / synthase: CGZ69_20225.
Step 7: Precorrin 2 <=> Sirohydrochlorin. Precorrin 2 + NAD+ <=> Sirohydrochlorin + NADH + H+ (R03947, EC 1.3.1.76). Catalysed by uroporphyrin-III C-methyltransferase / precorrin-2 dehydrogenase / sirohydrochlorin ferrochelatase: cobA.
Step 8: Sirohydrochlorin <=> Siroheme. Siroheme + 2 H+ <=> Fe2+ + Sirohydrochlorin (R02864, EC 4.99.1.4). Catalysed by uroporphyrin-III C-methyltransferase / precorrin-2 dehydrogenase / sirohydrochlorin ferrochelatase: cobA.

## Reaction sequence 6
Step 1: L-Aspartate <=> 4-Phospho-L-aspartate. ATP + L-Aspartate <=> ADP + 4-Phospho-L-aspartate (R00480, EC 2.7.2.4). Catalysed by aspartate kinase: CGZ69_19330.
Step 2: 4-Phospho-L-aspartate <=> L-Aspartate 4-semialdehyde. L-Aspartate 4-semialdehyde + Orthophosphate + NADP+ <=> 4-Phospho-L-aspartate + NADPH + H+ (R02291, EC 1.2.1.11). Catalysed by aspartate-semialdehyde dehydrogenase: CGZ69_12075, CGZ69_19335.
Step 3: L-Aspartate 4-semialdehyde <=> L-Homoserine. L-Homoserine + NAD+ <=> L-Aspartate 4-semialdehyde + NADH + H+ (R01773, EC 1.1.1.3). Catalysed by homoserine dehydrogenase: CGZ69_24625. Alternatively: L-Homoserine + NADP+ <=> L-Aspartate 4-semialdehyde + NADPH + H+ (R01775, EC 1.1.1.3). Catalysed by homoserine dehydrogenase: CGZ69_24625.
Step 4: L-Homoserine <=> O-Phospho-L-homoserine. ATP + L-Homoserine <=> ADP + O-Phospho-L-homoserine (R01771, EC 2.7.1.39). Catalysed by homoserine kinase: CGZ69_24635.
Step 5: O-Phospho-L-homoserine <=> L-Threonine. O-Phospho-L-homoserine + H2O <=> L-Threonine + Orthophosphate (R01466, EC 4.2.3.1). Catalysed by threonine synthase: CGZ69_16200, CGZ69_22960, CGZ69_24630.

## Reaction sequence 7
Step 1: 3-Methyl-2-oxobutanoic acid + Acetyl-CoA <=> alpha-Isopropylmalate. alpha-Isopropylmalate + CoA <=> Acetyl-CoA + 3-Methyl-2-oxobutanoic acid + H2O (R01213, EC 2.3.3.13). Catalysed by 2-isopropylmalate synthase: leuA (CGZ69_11430), CGZ69_25675.
Step 2: alpha-Isopropylmalate <=> (2R,3S)-3-Isopropylmalate. alpha-Isopropylmalate <=> 2-Isopropylmaleate + H2O (R03968, EC 4.2.1.33). Catalysed by 3-isopropylmalate/(R)-2-methylmalate dehydratase large subunit: leuC (CGZ69_25845); 3-isopropylmalate/(R)-2-methylmalate dehydratase small subunit: leuD (CGZ69_25850). Then: (2R,3S)-3-Isopropylmalate <=> 2-Isopropylmaleate + H2O (R04001, EC 4.2.1.33). Catalysed by 3-isopropylmalate/(R)-2-methylmalate dehydratase large subunit: leuC; 3-isopropylmalate/(R)-2-methylmalate dehydratase small subunit: leuD.
Step 3: (2R,3S)-3-Isopropylmalate => 4-Methyl-2-oxopentanoate. (2R,3S)-3-Isopropylmalate + NAD+ <=> (2S)-2-Isopropyl-3-oxosuccinate + NADH + H+ (R04426, EC 1.1.1.85). Catalysed by 3-isopropylmalate dehydrogenase: CGZ69_25640. Then: 4-Methyl-2-oxopentanoate + CO2 <=> (2S)-2-Isopropyl-3-oxosuccinate (R01652). Non-enzymatic.

## Reaction sequence 8
Step 1: D-Glucose 1-phosphate <=> dTDP-glucose. dTTP + D-Glucose 1-phosphate <=> Diphosphate + dTDP-glucose (R02328, EC 2.7.7.24). Catalysed by glucose-1-phosphate thymidylyltransferase: CGZ69_11770, rfbA (CGZ69_22535), CGZ69_24450.
Step 2: dTDP-glucose <=> dTDP-4-oxo-6-deoxy-D-glucose. dTDP-glucose <=> dTDP-4-oxo-6-deoxy-D-glucose + H2O (R06513, EC 4.2.1.46). Catalysed by dTDP-glucose 4,6-dehydratase: rfbB (CGZ69_11765), CGZ69_28235, CGZ69_34395.
Step 3: dTDP-4-oxo-6-deoxy-D-glucose <=> dTDP-4-dehydro-beta-L-rhamnose (R06514, EC 5.1.3.13). Catalysed by dTDP-4-dehydrorhamnose 3,5-epimerase: rfbC (CGZ69_11750).
Step 4: dTDP-4-dehydro-beta-L-rhamnose <=> dTDP-L-rhamnose. dTDP-L-rhamnose + NADP+ <=> dTDP-4-dehydro-beta-L-rhamnose + NADPH + H+ (R02777, EC 1.1.1.133). Catalysed by dTDP-4-dehydrorhamnose reductase: rfbD (CGZ69_11760).

## Reaction sequence 9
Step 1: Dimethylallyl diphosphate + Isopentenyl diphosphate <=> Geranyl diphosphate. Dimethylallyl diphosphate + Isopentenyl diphosphate <=> Diphosphate + Geranyl diphosphate (R01658, EC 2.5.1.1). Catalysed by geranylgeranyl diphosphate synthase, type I: CGZ69_23755, CGZ69_31895.
Step 2: Geranyl diphosphate + Isopentenyl diphosphate <=> trans,trans-Farnesyl diphosphate. Geranyl diphosphate + Isopentenyl diphosphate <=> Diphosphate + trans,trans-Farnesyl diphosphate (R02003, EC 2.5.1.10). Catalysed by geranylgeranyl diphosphate synthase, type I: CGZ69_23755, CGZ69_31895.
Step 3: trans,trans-Farnesyl diphosphate + Isopentenyl diphosphate <=> Geranylgeranyl diphosphate. trans,trans-Farnesyl diphosphate + Isopentenyl diphosphate <=> Diphosphate + Geranylgeranyl diphosphate (R02061, EC 2.5.1.29). Catalysed by geranylgeranyl diphosphate synthase, type I: CGZ69_23755, CGZ69_31895.

## Reaction sequence 10 (genes listed for only part of it)
Step 1: Pyruvate <=> (S)-2-Acetolactate. (S)-2-Acetolactate + CO2 <=> 2 Pyruvate (R00226, EC 2.2.1.6). Catalysed by acetolactate synthase I/II/III large subunit: CGZ69_12525; acetolactate synthase I/III small subunit: CGZ69_25580.
Step 2: (S)-2-Acetolactate <=> 3-Hydroxy-3-methyl-2-oxobutanoic acid (R05071, EC 1.1.1.86). Catalysed by ketol-acid reductoisomerase: CGZ69_25585.
Step 3: 3-Hydroxy-3-methyl-2-oxobutanoic acid <=> (R)-2,3-Dihydroxy-3-methylbutanoate. (R)-2,3-Dihydroxy-3-methylbutanoate + NADP+ <=> 3-Hydroxy-3-methyl-2-oxobutanoic acid + NADPH + H+ (R04440, EC 1.1.1.86). Catalysed by ketol-acid reductoisomerase: CGZ69_25585.
Alternative to steps 2-3: (S)-2-Acetolactate => (R)-2,3-Dihydroxy-3-methylbutanoate. (R)-2,3-Dihydroxy-3-methylbutanoate + NADP+ <=> (S)-2-Acetolactate + NADPH + H+ (R04439, EC 1.1.1.86). Catalysed by ketol-acid reductoisomerase: CGZ69_25585.
Step 4: (R)-2,3-Dihydroxy-3-methylbutanoate <=> 3-Methyl-2-oxobutanoic acid. Reaction R04441. No gene is listed for this step.
Step 5: 3-Methyl-2-oxobutanoic acid <=> L-Valine. L-Valine + 2-Oxoglutarate <=> 3-Methyl-2-oxobutanoic acid + L-Glutamate (R01214, EC 2.6.1.42). Catalysed by branched-chain amino acid aminotransferase: CGZ69_06195, CGZ69_14305, CGZ69_25245, CGZ69_25645.
Step 6: New starting compound: 2-Oxobutanoate <=> (S)-2-Aceto-2-hydroxybutanoate. Pyruvate + 2-Oxobutanoate <=> (S)-2-Aceto-2-hydroxybutanoate + CO2 (R08648, EC 2.2.1.6). Catalysed by acetolactate synthase I/II/III large subunit: CGZ69_12525; acetolactate synthase I/III small subunit: CGZ69_25580.
Step 7: (S)-2-Aceto-2-hydroxybutanoate <=> (R)-3-Hydroxy-3-methyl-2-oxopentanoate (R05069, EC 1.1.1.86). Catalysed by ketol-acid reductoisomerase: CGZ69_25585.
Step 8: (R)-3-Hydroxy-3-methyl-2-oxopentanoate <=> (R)-2,3-Dihydroxy-3-methylpentanoate. (R)-2,3-Dihydroxy-3-methylpentanoate + NADP+ <=> (R)-3-Hydroxy-3-methyl-2-oxopentanoate + NADPH + H+ (R05068, EC 1.1.1.86). Catalysed by ketol-acid reductoisomerase: CGZ69_25585.
Step 9: (R)-2,3-Dihydroxy-3-methylpentanoate <=> (S)-3-Methyl-2-oxopentanoic acid. Reaction R05070. No gene is listed for this step.
Step 10: (S)-3-Methyl-2-oxopentanoic acid <=> L-Isoleucine. L-Isoleucine + 2-Oxoglutarate <=> (S)-3-Methyl-2-oxopentanoic acid + L-Glutamate (R02199, EC 2.6.1.42). Catalysed by branched-chain amino acid aminotransferase: CGZ69_06195, CGZ69_14305, CGZ69_25245, CGZ69_25645.

## Reaction sequence 11 (genes listed for only part of it)
Step 1: L-Aspartate <=> 4-Phospho-L-aspartate. Reaction R00480 (CGZ69_19330), as in step 1 of reaction sequence 6.
Step 2: 4-Phospho-L-aspartate <=> L-Aspartate 4-semialdehyde. Reaction R02291 (CGZ69_12075, CGZ69_19335), as in step 2 of reaction sequence 6.
Step 3: L-Aspartate 4-semialdehyde <=> (2S,4S)-4-Hydroxy-2,3,4,5-tetrahydrodipicolinate. L-Aspartate 4-semialdehyde + Pyruvate <=> (2S,4S)-4-Hydroxy-2,3,4,5-tetrahydrodipicolinate + H2O (R10147, EC 4.3.3.7). Catalysed by 4-hydroxy-tetrahydrodipicolinate synthase: dapA (CGZ69_08100), CGZ69_26725.
Step 4: (2S,4S)-4-Hydroxy-2,3,4,5-tetrahydrodipicolinate <=> 2,3,4,5-Tetrahydrodipicolinate. 2,3,4,5-Tetrahydrodipicolinate + NAD+ + H2O <=> (2S,4S)-4-Hydroxy-2,3,4,5-tetrahydrodipicolinate + NADH + H+ (R04198, EC 1.17.1.8). Catalysed by 4-hydroxy-tetrahydrodipicolinate reductase: CGZ69_26700. Alternatively: 2,3,4,5-Tetrahydrodipicolinate + NADP+ + H2O <=> (2S,4S)-4-Hydroxy-2,3,4,5-tetrahydrodipicolinate + NADPH + H+ (R04199, EC 1.17.1.8). Catalysed by 4-hydroxy-tetrahydrodipicolinate reductase: CGZ69_26700.
Step 5: 2,3,4,5-Tetrahydrodipicolinate <=> LL-2,6-Diaminoheptanedioate. Reaction R07613. No gene is listed for this step.
Step 6: LL-2,6-Diaminoheptanedioate <=> meso-2,6-Diaminoheptanedioate (R02735, EC 5.1.1.7). Catalysed by diaminopimelate epimerase: CGZ69_27185.
Step 7: meso-2,6-Diaminoheptanedioate <=> L-Lysine. meso-2,6-Diaminoheptanedioate <=> L-Lysine + CO2 (R00451, EC 4.1.1.20). Catalysed by diaminopimelate decarboxylase: CGZ69_03840, CGZ69_13905, lysA (CGZ69_24620).

## Reaction sequence 12 (genes listed for only part of it)
Step 1: Phosphoenolpyruvate + D-Erythrose 4-phosphate <=> 2-Dehydro-3-deoxy-D-arabino-heptonate 7-phosphate. Phosphoenolpyruvate + D-Erythrose 4-phosphate + H2O <=> 2-Dehydro-3-deoxy-D-arabino-heptonate 7-phosphate + Orthophosphate (R01826, EC 2.5.1.54). Catalysed by 3-deoxy-7-phosphoheptulonate synthase: CGZ69_09160.
Step 2: 2-Dehydro-3-deoxy-D-arabino-heptonate 7-phosphate <=> 3-Dehydroquinate. 2-Dehydro-3-deoxy-D-arabino-heptonate 7-phosphate <=> 3-Dehydroquinate + Orthophosphate (R03083, EC 4.2.3.4). Catalysed by 3-dehydroquinate synthase: CGZ69_05935.
Step 3: 3-Dehydroquinate <=> 3-Dehydroshikimate. 3-Dehydroquinate <=> 3-Dehydroshikimate + H2O (R03084, EC 4.2.1.10). Catalysed by 3-dehydroquinate dehydratase II: aroQ (CGZ69_05930).
Step 4: 3-Dehydroshikimate <=> Shikimate. Reaction R02413. No gene is listed for this step.
Step 5: Shikimate <=> Shikimate 3-phosphate. ATP + Shikimate <=> ADP + Shikimate 3-phosphate (R02412, EC 2.7.1.71). Catalysed by shikimate kinase: CGZ69_05940.
Step 6: Shikimate 3-phosphate <=> 5-O-(1-Carboxyvinyl)-3-phosphoshikimate. Phosphoenolpyruvate + Shikimate 3-phosphate <=> Orthophosphate + 5-O-(1-Carboxyvinyl)-3-phosphoshikimate (R03460, EC 2.5.1.19). Catalysed by 3-phosphoshikimate 1-carboxyvinyltransferase: aroA (CGZ69_23595).
Step 7: 5-O-(1-Carboxyvinyl)-3-phosphoshikimate <=> Chorismate. 5-O-(1-Carboxyvinyl)-3-phosphoshikimate <=> Chorismate + Orthophosphate (R01714, EC 4.2.3.5). Catalysed by chorismate synthase: aroC (CGZ69_05945).

## Reaction sequence 13 (genes listed for only part of it)
Step 1: Deoxynogalonate <=> Nogalonate. Deoxynogalonate + Oxygen <=> Nogalonate + H2O (R09327, EC 1.13.12.22). Catalysed by deoxynogalonate / 12-deoxyaklanonic acid monooxygenase: CGZ69_24320.
Step 2: Nogalonate <=> Methyl nogalonate. Nogalonate + S-Adenosyl-L-methionine <=> Methyl nogalonate + S-Adenosyl-L-homocysteine (R06675, EC 2.1.1.-). Catalysed by O-methyltransferase / aklanonic acid methyltransferase: CGZ69_24295.
Step 3: Methyl nogalonate <=> Nogalaviketone (R09328, EC 5.5.1.26). Catalysed by nogalonic acid methyl ester cyclase / aklanonic acid methyl ester cyclase: CGZ69_24290.
Step 4: Nogalaviketone <=> Nogalavinone. Reaction R09329. No gene is listed for this step.
Step 5: New starting compound: 12-Deoxyaklanonic acid <=> Aklanonate. 12-Deoxyaklanonic acid + Oxygen <=> Aklanonate + H2O (R06679, EC 1.13.12.-). Catalysed by deoxynogalonate / 12-deoxyaklanonic acid monooxygenase: CGZ69_24320.
Step 6: Aklanonate <=> Methyl aklanonate. Aklanonate + S-Adenosyl-L-methionine <=> Methyl aklanonate + S-Adenosyl-L-homocysteine (R06680, EC 2.1.1.288). Catalysed by O-methyltransferase / aklanonic acid methyltransferase: CGZ69_24295.
Step 7: Methyl aklanonate <=> Aklaviketone (R06681, EC 5.5.1.23). Catalysed by nogalonic acid methyl ester cyclase / aklanonic acid methyl ester cyclase: CGZ69_24290.
Step 8: Aklaviketone <=> Aklavinone. Reaction R06682. No gene is listed for this step.

## Reaction sequence 14
Step 1: Ammonia <=> L-Glutamine. ATP + L-Glutamate + Ammonia <=> ADP + Orthophosphate + L-Glutamine (R00253, EC 6.3.1.2). Catalysed by glutamine synthetase: glnA (CGZ69_09535), CGZ69_09575, CGZ69_09675, CGZ69_32345.
Step 2: L-Glutamine <=> Carbamoyl phosphate. 2 ATP + L-Glutamine + HCO3- + H2O <=> 2 ADP + Orthophosphate + L-Glutamate + Carbamoyl phosphate (R00575, EC 6.3.5.5). Catalysed by carbamoyl-phosphate synthase small subunit: CGZ69_05880.
Step 3: Carbamoyl phosphate <=> L-Citrulline. Carbamoyl phosphate + L-Ornithine <=> Orthophosphate + L-Citrulline (R01398, EC 2.1.3.3). Catalysed by ornithine carbamoyltransferase: argF (CGZ69_28445).
Step 4: L-Citrulline <=> N-(L-Arginino)succinate. ATP + L-Citrulline + L-Aspartate <=> AMP + Diphosphate + N-(L-Arginino)succinate (R01954, EC 6.3.4.5). Catalysed by argininosuccinate synthase: CGZ69_06360, CGZ69_30880.
Step 5: N-(L-Arginino)succinate <=> L-Arginine. N-(L-Arginino)succinate <=> Fumarate + L-Arginine (R01086, EC 4.3.2.1). Catalysed by argininosuccinate lyase: argH (CGZ69_06355).
Step 6: L-Arginine <=> CO2 + Ammonia. L-Arginine + 2 H2O <=> L-Ornithine + CO2 + 2 Ammonia (R13308, EC 3.5.3.27). Catalysed by arginine dihydrolase: CGZ69_30635, CGZ69_34420.

## Reaction sequence 15 (genes listed for only part of it)
Step 1: Acetyl-CoA + Oxaloacetate <=> Citrate. Citrate + CoA <=> Acetyl-CoA + H2O + Oxaloacetate (R00351, EC 2.3.3.1). Catalysed by citrate synthase: CGZ69_12395, CGZ69_15690.
Step 2: Citrate <=> cis-Aconitate. Citrate <=> cis-Aconitate + H2O (R01325, EC 4.2.1.3). Catalysed by aconitate hydratase A / 2-methylisocitrate dehydratase: acnA (CGZ69_01210), acnA (CGZ69_28665).
Step 3: cis-Aconitate <=> Isocitrate. Isocitrate <=> cis-Aconitate + H2O (R01900, EC 4.2.1.3). Catalysed by aconitate hydratase A / 2-methylisocitrate dehydratase: acnA.
Step 4: Isocitrate <=> Glyoxylate. Reaction R00479. No gene is listed for this step.
Step 5: Acetyl-CoA + Glyoxylate <=> (S)-Malate. (S)-Malate + CoA <=> Acetyl-CoA + H2O + Glyoxylate (R00472, EC 2.3.3.9). Catalysed by malate synthase: CGZ69_30140.
Step 6: (S)-Malate <=> Oxaloacetate. (S)-Malate + NAD+ <=> Oxaloacetate + NADH + H+ (R00342, EC 1.1.1.37). Catalysed by malate dehydrogenase: CGZ69_21645.

## Reaction sequence 16 (genes listed for only part of it)
Step 1: L-Valine <=> 3-Methyl-2-oxobutanoic acid. Reaction R01214 (CGZ69_06195, CGZ69_14305, CGZ69_25245, CGZ69_25645), as in step 5 of reaction sequence 10.
Step 2: 3-Methyl-2-oxobutanoic acid <=> 2-Dehydropantoate. 5,10-Methylenetetrahydrofolate + 3-Methyl-2-oxobutanoic acid + H2O <=> Tetrahydrofolate + 2-Dehydropantoate (R01226, EC 2.1.2.11). Catalysed by 3-methyl-2-oxobutanoate hydroxymethyltransferase: panB (CGZ69_09720).
Step 3: 2-Dehydropantoate <=> (R)-Pantoate. Reaction R02472. No gene is listed for this step.
Step 4: New starting compound: L-Aspartate <=> beta-Alanine. L-Aspartate <=> beta-Alanine + CO2 (R00489, EC 4.1.1.11, 4.1.1.15). Catalysed by aspartate 1-decarboxylase: CGZ69_32415; glutamate decarboxylase: CGZ69_19775.
Step 5: (R)-Pantoate + beta-Alanine <=> Pantothenate. ATP + (R)-Pantoate + beta-Alanine <=> AMP + Diphosphate + Pantothenate (R02473, EC 6.3.2.1). Catalysed by pantoate--beta-alanine ligase: CGZ69_19940.

## Reaction sequence 17
Step 1: Chorismate <=> Prephenate (R01715, EC 5.4.99.5). Catalysed by chorismate mutase: CGZ69_08635; chorismate mutase: CGZ69_14330, CGZ69_21480; chorismate mutase: aroH (CGZ69_07405).
Step 2: Prephenate <=> Phenylpyruvate. Prephenate <=> Phenylpyruvate + H2O + CO2 (R01373, EC 4.2.1.51). Catalysed by prephenate dehydratase: CGZ69_17580.
Step 3: Phenylpyruvate <=> L-Phenylalanine. L-Phenylalanine + 2-Oxoglutarate <=> Phenylpyruvate + L-Glutamate (R00694, EC 2.6.1.1, 2.6.1.9). Catalysed by aspartate aminotransferase: CGZ69_20970; histidinol-phosphate aminotransferase: CGZ69_07970, CGZ69_08825, hisC.

## Reaction sequence 18 (genes listed for only part of it)
Step 1: D-Glucose 1-phosphate <=> ADP-glucose. Reaction R00948. No gene is listed for this step.
Step 2: ADP-glucose <=> Amylose. Reaction R02421. No gene is listed for this step.
Step 3: Amylose <=> Starch. Reaction R02110. No gene is listed for this step.
Step 4: Starch <=> Maltodextrin. Starch + n H2O <=> (n+1) Maltodextrin (R11261, EC 3.2.1.68). Catalysed by isoamylase: glgX (CGZ69_25120), glgX (CGZ69_29275).
Step 5: Maltodextrin <=> 1-alpha-D-[(1->4)-alpha-D-Glucosyl](n-1)-alpha-D-glucopyranoside (R01824, EC 5.4.99.15). Catalysed by (1->4)-alpha-D-glucan 1-alpha-D-glucosylmutase: treY (CGZ69_29270).
Step 6: 1-alpha-D-[(1->4)-alpha-D-Glucosyl](n-1)-alpha-D-glucopyranoside <=> alpha,alpha-Trehalose. 1-alpha-D-[(1->4)-alpha-D-Glucosyl](n-1)-alpha-D-glucopyranoside + H2O <=> alpha,alpha-Trehalose + Maltodextrin (R11256, EC 3.2.1.141). Catalysed by maltooligosyltrehalose trehalohydrolase: treZ (CGZ69_29220).

## Reaction sequence 19 (genes listed for only part of it)
Step 1: dTDP-4-oxo-6-deoxy-D-glucose <=> dTDP-3,4-dioxo-2,6-dideoxy-D-glucose. dTDP-4-oxo-6-deoxy-D-glucose <=> dTDP-3,4-dioxo-2,6-dideoxy-D-glucose + H2O (R05518, EC 4.2.1.159). Catalysed by dTDP-4-dehydro-6-deoxy-alpha-D-glucopyranose 2,3-dehydratase: CGZ69_24345.
Step 2: dTDP-3,4-dioxo-2,6-dideoxy-D-glucose <=> dTDP-3-amino-2,3,6-trideoxy-4-keto-D-glucose. dTDP-3,4-dioxo-2,6-dideoxy-D-glucose + L-Glutamate <=> dTDP-3-amino-2,3,6-trideoxy-4-keto-D-glucose + 2-Oxoglutarate (R06631, EC 2.6.1.-). Catalysed by dTDP-3-amino-2,3,6-trideoxy-4-keto-D-glucose/dTDP-3-amino-3,4,6-trideoxy-alpha-D-glucose/dTDP-2,6-dideoxy-D-kanosamine transaminase: CGZ69_24380.
Step 3: dTDP-3-amino-2,3,6-trideoxy-4-keto-D-glucose <=> dTDP-3-N,N-dimethylamino-2,3,6-trideoxy-4-keto-D-glucose. Reaction R11045. No gene is listed for this step.
Step 4: dTDP-3-N,N-dimethylamino-2,3,6-trideoxy-4-keto-D-glucose <=> dTDP-3-N,N-dimethylamino-4-oxo-2,3,6-trideoxy-L-allose (R11046, EC 5.1.3.-). Catalysed by 5-epimerase: CGZ69_24390.
Step 5: dTDP-3-N,N-dimethylamino-4-oxo-2,3,6-trideoxy-L-allose <=> dTDP-L-megosamine. Reaction R11047. No gene is listed for this step.

## Reaction sequence 20 (genes listed for only part of it)
Step 1: L-Glutamate + L-Cysteine => gamma-L-Glutamyl-L-cysteine. ATP + L-Glutamate + L-Cysteine <=> ADP + Orthophosphate + gamma-L-Glutamyl-L-cysteine (R00894, EC 6.3.2.2). Catalysed by glutamate---cysteine ligase: egtA (CGZ69_32695).
Step 2: New starting compound: L-Histidine => Hercynine. L-Histidine + 3 S-Adenosyl-L-methionine + H+ <=> Hercynine + 3 S-Adenosyl-L-homocysteine (R01169, EC 2.1.1.44). Catalysed by L-histidine Nalpha-methyltransferase: egtD (CGZ69_32680).
Step 3: gamma-L-Glutamyl-L-cysteine + Hercynine => gamma-L-Glutamyl-S-(hercyn-2-yl)-L-cysteine S-oxide. Hercynine + gamma-L-Glutamyl-L-cysteine + Oxygen <=> gamma-L-Glutamyl-S-(hercyn-2-yl)-L-cysteine S-oxide + H2O (R11013, EC 1.14.99.50). Catalysed by gamma-glutamyl hercynylcysteine S-oxide synthase: CGZ69_32690.
Step 4: gamma-L-Glutamyl-S-(hercyn-2-yl)-L-cysteine S-oxide => S-(Hercyn-2-yl)-L-cysteine S-oxide. gamma-L-Glutamyl-S-(hercyn-2-yl)-L-cysteine S-oxide + H2O <=> S-(Hercyn-2-yl)-L-cysteine S-oxide + L-Glutamate (R11021, EC 3.5.1.118). Catalysed by gamma-glutamyl hercynylcysteine S-oxide hydrolase: egtC (CGZ69_32685).
Step 5: S-(Hercyn-2-yl)-L-cysteine S-oxide => Ergothioneine. Reaction R11023. No gene is listed for this step.

## Further reactions
3-Oxo-OPC8-CoA <=> OPC6-CoA. OPC6-CoA + Acetyl-CoA <=> CoA + 3-Oxo-OPC8-CoA (R07891, EC 2.3.1.16). Catalysed by acetyl-CoA acyltransferase: CGZ69_10470, CGZ69_28770, CGZ69_33775, CGZ69_33945.
3-Oxo-OPC6-CoA <=> OPC4-CoA. OPC4-CoA + Acetyl-CoA <=> CoA + 3-Oxo-OPC6-CoA (R07895, EC 2.3.1.16). Catalysed by acetyl-CoA acyltransferase: CGZ69_10470, CGZ69_28770, CGZ69_33775, CGZ69_33945.

This pathway is Biosynthesis of secondary metabolites - Streptomyces peucetius subsp. caesius.
KEGG pathway speu01110
Class: Pathway map
